iANid1221 (ZenglerLab/AspergillusGEM): Others
Organism: an organism or community that the file does not name
54 reactions and 72 genes.

- H2O + 2 Deoxy D glucose 6 phosphate -> Phosphate + 2 Deoxy D glucose in the _c. 2 deoxyglucose 6 phosphatase (EC 3.1.3.68), no gene assigned.
- Trans-Aconitate + S-Adenosyl-L-methionine -> S-Adenosyl-L-homocysteine + E 3 carboxyl 2 pentenedioate 5 methyl ester in the _c. Trans aconitate 3 methyltransferase, encoded by ANIA_06659.
- S-Adenosyl-L-methionine + Cycloartenol <-> S-Adenosyl-L-homocysteine + H+ + 24-Methylenecycloartanol in the _c. cycloartenol 24-C-methyltransferase (EC 2.1.1.142, 2.1.1.41), encoded by ANIA_02352.
- D-Fructose 1,6-bisphosphate + H2O -> D-Fructose 6-phosphate + Phosphate in the _c. Fructose-bisphosphatase (EC 3.1.3.11), encoded by ANIA_02647.
- CO2 + H2O <-> H+ + Bicarbonate in the _n. HCO3 equilibrium reaction  nuclear (EC 4.2.1.1), no gene assigned.
- Isocitrate -> Glyoxylate + Succinate in the _c. Isocitrate lyase (EC 4.1.3.1), encoded by ANIA_08086.
- Acetyl-CoA + Glyoxylate + H2O -> Coenzyme A + H+ + L-Malate in the _c. Malate synthase (EC 2.3.3.9), encoded by ANIA_06285.
- Acetyl-CoA + Glyoxylate + H2O -> Coenzyme A + H+ + L-Malate in the _x. Malate synthase (EC 2.3.3.9), encoded by ANIA_06285.
- H2O + Oxaloacetate + Propanoyl-CoA -> 2-Methylcitrate + Coenzyme A + H+ in the _m. 2 methylcitrate synthase (EC 2.3.3.5), encoded by ANIA_01970.
- 2-Methylcitrate <-> Methylisocitrate in the _m. Aconitase  mitochondrial, encoded by ANIA_01959.
- Methylisocitrate -> Pyruvate + Succinate in the _m. Methylisocitrate lyase (EC 4.1.3.30), encoded by ANIA_00578.
- L-Malate + Nicotinamide adenine dinucleotide -> CO2 + Nicotinamide adenine dinucleotide - reduced + Pyruvate in the _m. Malic enzyme  NAD   mitochondrial (EC 1.1.1.38, 1.1.1.39), encoded by ANIA_03103 or ANIA_06314 or ANIA_06267.
- L-Malate + Nicotinamide adenine dinucleotide phosphate -> CO2 + Nicotinamide adenine dinucleotide phosphate - reduced + Pyruvate in the _m. Malic enzyme  NADP   mitochondrial (EC 1.1.1.40), encoded by ANIA_01577 or ANIA_02190.
- ATP + Bicarbonate + Pyruvate -> ADP + H+ + Oxaloacetate + Phosphate in the _c. Pyruvate carboxylase (EC 6.4.1.1), encoded by ANIA_03572.
- ATP + Oxaloacetate -> ADP + CO2 + Phosphoenolpyruvate in the _c. Phosphoenolpyruvate carboxykinase (EC 4.1.1.49), encoded by ANIA_11457 or ANIA_08304.
- 2-Oxoglutarate + O2 + Taurine -> Aminoacetaldehyde + CO2 + H+ + Sulfite + Succinate in the _c. Taurine dioxygenase (EC 1.14.11.17), encoded by ANIA_03566 or ANIA_044679 or ANIA_07104 or ANIA_07103 or ANIA_11600 or ANIA_05380 or ANIA_05378 or ANIA_02034 or ANIA_00701.
- Hydrogen peroxide + Reduced thioredoxin -> 2 H2O + Oxidized thioredoxin in the _c. Hydrogen peroxide reductase (thioredoxin) (EC 1.11.1.15, 1.11.1.16), encoded by ANIA_05489 and ANIA_039633.
- Hydrogen peroxide + Reduced thioredoxin <-> 2 H2O + Oxidized thioredoxin in the _m. Hydrogen peroxide reductase  thioredoxin   mitochondrial (EC 1.11.1.15, 1.11.1.16), encoded by ANIA_05489 and ANIA_039633.
- Hydrogen peroxide + Reduced thioredoxin -> 2 H2O + Oxidized thioredoxin in the _n. Thioredoxin  nuclear  irreversible (EC 1.11.1.15, 1.11.1.16), encoded by ANIA_05489 and ANIA_039633.
- Hydrogen peroxide + Reduced thioredoxin <-> 2 H2O + Oxidized thioredoxin in the _x. Hydrogen peroxide reductase  thioredoxin   peroxisomal (EC 1.11.1.15, 1.11.1.16), encoded by ANIA_01103 and ANIA_05489.
- Nicotinamide adenine dinucleotide phosphate + 4 Methylzymosterol intermediate 1 -> CO2 + Nicotinamide adenine dinucleotide phosphate - reduced + 4 Methylzymosterol intermediate 2 in the _c. 4alpha-methylzymosterol-4-carboxylate 3-dehydrogenase (decarboxylating), encoded by ANIA_09303.
- 2 H2O + Nicotinamide adenine dinucleotide phosphate + 4 Methylzymosterol intermediate 2 <-> H+ + Nicotinamide adenine dinucleotide phosphate - reduced + O2 + 4 methylzymosterol in the _c. 4alpha-methylzymosterol reductase, encoded by ANIA_11476 or ANIA_02029.
- Nicotinamide adenine dinucleotide phosphate - reduced + 5-Fluorouracil -> Nicotinamide adenine dinucleotide phosphate + 5,6-Dihydro-5-fluorouracil in the _c. 5-fluorouracil:NADP oxidoreductase (EC 1.3.1.2), no gene assigned.
- H+ + H2O + 5,6-Dihydro-5-fluorouracil -> alpha-Fluoro-beta-ureidopropionic acid in the _c. 5,6-dihydro-5-fluorouracil amidohydrolase (EC 3.5.2.2), encoded by ANIA_07389 or ANIA_00828.
- H+ + H2O + alpha-Fluoro-beta-ureidopropionic acid -> CO2 + Ammonium + alpha-Fluoro-beta-alanine in the _c. alpha-fluoro-beta-ureidopropionic acid amidohydrolase (EC 3.5.1.6), encoded by ANIA_045445 or ANIA_10756 or ANIA_02746.
- 5-Phospho-alpha-D-ribose 1-diphosphate + 5-Fluorouracil -> H+ + Diphosphate + 5-Fluorouridine monophosphate in the _c. 5-fluorouracil phosphoribosyltransferase (EC 2.4.2.10), encoded by ANIA_11142 or ANIA_10217 or ANIA_04663.
- 5-Phospho-alpha-D-ribose 1-diphosphate + 6-Mercaptopurine -> Diphosphate + 6-Thioinosine-5'-monophosphate in the _c. 6-mercaptopurine phosphoribosyltransferase (EC 2.4.2.8), encoded by ANIA_06716.
- ATP + L-Glutamine + H2O + 6-Thioxanthine 5'-monophosphate -> AMP + L-Glutamate + 2 H+ + Diphosphate + 6-Thioguanosine monophosphate in the _c. 6-thioxanthine 5'-monophosphate:L-glutamine amido-ligase (EC 6.3.5.2), encoded by ANIA_02682.
- H+ + Nicotinamide adenine dinucleotide phosphate - reduced + O2 + 6-Oxocampestanol -> H2O + Nicotinamide adenine dinucleotide phosphate + Cathasterone in the _c. 6-oxocampestanol,NADPH:brassinosteroid C22alpha-hydroxylase, no gene assigned.
- H+ + Nicotinamide adenine dinucleotide phosphate - reduced + O2 + Cathasterone -> H2O + Nicotinamide adenine dinucleotide phosphate + Teasterone in the _c. cathasterone:brassinosteroid C23alpha-hydroxylase, no gene assigned.
- Nicotinamide adenine dinucleotide + Teasterone -> H+ + Nicotinamide adenine dinucleotide - reduced + 3-Dehydroteasterone in the _c. teasterone:brassinosteroid C3-oxidoreductase, encoded by ANIA_05145.
- S Squalene 2 3 epoxide <-> Cycloartenol in the _c. cycloartenol synthase (EC 5.4.99.8), encoded by ANIA_105695 or ANIA_00971 or ANIA_06149.
- Zymosterol -> 5alpha-Cholesta-7,24-dien-3beta-ol in the _c. delta8,24-cholestadien-3beta-ol delta7-delta8-isomerase (EC 5.3.3.5), encoded by ANIA_04718 or ANIA_06664.
- H+ + Nicotinamide adenine dinucleotide phosphate - reduced + 5alpha-Cholesta-7,24-dien-3beta-ol -> Nicotinamide adenine dinucleotide phosphate + Lathosterol in the _c. 5alpha-cholesta-7,24-dien-3beta-ol D24-reductase (EC 1.3.1.72), no gene assigned.
- H+ + Nicotinamide adenine dinucleotide phosphate - reduced + O2 + Lathosterol -> 2 H2O + Nicotinamide adenine dinucleotide phosphate + Cholesta-5,7-dien-3beta-ol in the _c. lathosterol, NADPH:oxygen 5-oxidoreductase (EC 1.14.21.6), encoded by ANIA_05952 or ANIA_01847.
- H+ + Nicotinamide adenine dinucleotide phosphate - reduced + Oxidized flavoprotein (cytochrome P-450) <-> Nicotinamide adenine dinucleotide phosphate + Reduced flavoprotein (cytochrome P-450) in the _c. cytochrome P-450 reductase, cytosol (EC 1.6.2.4), encoded by ANIA_04895.
- H+ + Nicotinamide adenine dinucleotide phosphate - reduced + 7-Dehydrodesmosterol -> Nicotinamide adenine dinucleotide phosphate + Cholesta-5,7-dien-3beta-ol in the _c. 7-dehydroesmosterol reductase (EC 1.3.1.72), no gene assigned.
- H2O + O2 + Demethylcitalopram -> Hydrogen peroxide + Citalopram aldehyde + Methylamine in the _c. demethylcitalopram:oxygen oxidoreductase (deaminating) (EC 1.4.3.4), encoded by ANIA_07572 or ANIA_08547.
- H+ + Nicotinamide adenine dinucleotide phosphate - reduced + Desmosterol -> Nicotinamide adenine dinucleotide phosphate + Cholesterol in the _c. desmosterol reductase (EC 1.3.1.72), no gene assigned.
- Geranyl diphosphate + Isopentenyl diphosphate -> Farnesyl diphosphate + Diphosphate in the _c. farnesyl pyrophosphate synthase, encoded by ANIA_04853 or ANIA_01157 or ANIA_08750 or ANIA_01054.
- 2 Farnesyl diphosphate -> Diphosphate + Presqualene diphosphate in the _c. presqualene-diphosphate synthase (EC 2.5.1.103, 2.5.1.21, 2.5.1.96), encoded by ANIA_045748 or ANIA_04146.
- H+ + Nicotinamide adenine dinucleotide phosphate - reduced + Presqualene diphosphate -> Nicotinamide adenine dinucleotide phosphate + Diphosphate + Squalene in the _c. squalene synthase (EC 1.3.1.96, 2.5.1.21), encoded by ANIA_11061 or ANIA_05189.
- H2O + Lidocaine -> H+ + 2,6-Dimethylaniline + N,N-Diethylglycine in the _e. lidocaine amidohydrolase (EC 3.1.1.1), encoded by ANIA_11276 or ANIA_09261.
- H2O + Monoethylglycinexylidide -> H+ + 2,6-Dimethylaniline + N-Ethylglycine in the _e. monoethylglycinexylidide amidohydrolase (EC 3.1.1.1), encoded by ANIA_11276.
- 2 H+ + 3 Nicotinamide adenine dinucleotide phosphate - reduced + 3 O2 + Obtusifoliol -> Formate + 4 H2O + 3 Nicotinamide adenine dinucleotide phosphate + 4alpha-Methyl-5alpha-ergosta-8,14,24(28)-trien-3beta-ol in the _c. obtusifoliol,NADPH:oxygen oxidoreductase (14-methyl cleaving) (EC 1.14.13.70), encoded by ANIA_045445 or ANIA_105624 or ANIA_10756 or ANIA_02746 or ANIA_10264 or ANIA_02523.
- H+ + Nicotinamide adenine dinucleotide phosphate - reduced + 4alpha-Methyl-5alpha-ergosta-8,14,24(28)-trien-3beta-ol <-> Nicotinamide adenine dinucleotide phosphate + 4alpha-Methylfecosterol in the _c. 4alpha-methyl-5alpha-ergosta-8,14,24(28)-trien-3beta-ol reductase (EC 1.3.1.70), encoded by ANIA_01577 or ANIA_02190.
- 4alpha-Methylfecosterol -> 24-Methylenelophenol in the _c. 24-Methylenelophenol synthesis, encoded by ANIA_06664.
- H2O + 24-Methylenelophenol -> Episterol + Methanol in the _c. 24-Methylenelophenol oxidase, encoded by ANIA_05952 or ANIA_01847.
- Nicotinamide adenine dinucleotide + Episterol -> H+ + Nicotinamide adenine dinucleotide - reduced + 5-Dehydroepisterol in the _c. episterol oxidase, encoded by ANIA_05952 or ANIA_01847.
- H+ + Nicotinamide adenine dinucleotide - reduced + 5-Dehydroepisterol -> Nicotinamide adenine dinucleotide + 24-Methylenecholesterol in the _c. 5-Dehydroepisterol reductase, encoded by ANIA_045458 or ANIA_05391 or ANIA_02984.
- 5-Phospho-alpha-D-ribose 1-diphosphate + Thioguanine -> Diphosphate + 6-Thioguanosine monophosphate in the _c. thioguanine phosphoribosyltransferase (EC 2.4.2.8), encoded by ANIA_03939 and ANIA_07005 and ANIA_08111 and ANIA_11273.
- H+ + Nicotinamide adenine dinucleotide phosphate - reduced + Zymosterol -> Nicotinamide adenine dinucleotide phosphate + Zymostenol in the _c. zymosterol reductase (EC 1.3.1.72), no gene assigned.
- Zymostenol -> Lathosterol in the _c. 5alpha-cholest-7-en-3beta-ol delta7-delta8-isomerase (EC 5.3.3.5), encoded by ANIA_04718 or ANIA_06664.
- H2O [_c] + O2 [_c] + Tyramine [_x] -> Hydrogen peroxide [_c] + Ammonium [_c] + 4-Hydroxyphenylacetaldehyde [_x]. Monoamine oxidase, no gene assigned.